Pathway: Mycolic acid biosynthesis - Heyndrickxia coagulans DSM 1 = ATCC 7050
KEGG pathway bcoa00074
Organism: Heyndrickxia coagulans DSM 1 = ATCC 7050 (Prokaryotes > Bacteria > Bacilli > Heyndrickxia)
Genes are placed on KEGG's reference pathway by orthology. The organism may not use every step.
Class: Metabolism > Lipid metabolism

Reactions
Malonyl-CoA + Acyl-carrier protein => Malonyl-[acyl-carrier protein]. Malonyl-CoA + Acyl-carrier protein <=> CoA + Malonyl-[acyl-carrier protein] (R01626, EC 2.3.1.39). Catalysed by [acyl-carrier-protein] S-malonyltransferase: fabD (BF29_129).
Apo-[acyl-carrier protein] => Acyl-carrier protein. CoA + Apo-[acyl-carrier protein] <=> Adenosine 3',5'-bisphosphate + Acyl-carrier protein (R01625, EC 2.7.8.7). Catalysed by holo-[acyl-carrier protein] synthase: acpS (BF29_1996).

Other genes on the map
acpP (BF29_131): acyl carrier protein [K02078]
BF29_3114: phosphopantetheine attachment site family protein [K02078]
